One subsystem of Lactobacillus taiwanensis strain 114e (Tjmoutinho/Lactobacillus), a genome-scale metabolic model of Lactobacillus taiwanensis: 6 reactions and 2 genes.
The model file names no subsystems; reactions are grouped by the subsystem or pathway that their identifiers have in BiGG, VMH, KEGG or MetaCyc, so a group may be only a fragment of its pathway.

1. chenodeoxycholoyltaurine amidohydrolase, EC 3.5.1.24, 3.5.1.74
   H2O + Taurochenodeoxycholate <=> Taurine + Chenodiol  (cytosol)
   Genes: 508451_._14_._peg_._1847

2. Taurocholate amidohydrolase, EC 3.5.1.24
   H2O + Taurocholate <=> Taurine + Cholate  (cytosol)
   Genes: 508451_._14_._peg_._1847

3. Glycocholate amidohydrolase, EC 3.5.1.24
   H2O + Glycocholate <=> Glycine + Cholate  (cytosol)
   Genes: 508451_._14_._peg_._1847

4. Glycochenodeoxycholate amidohydrolase, EC 3.5.1.24
   H2O + Glycochenodeoxycholate <=> Glycine + Chenodiol  (cytosol)
   Genes: 508451_._14_._peg_._1847

5. 3alpha,7alpha,12alpha-trihydroxy-5beta-cholanoyl-CoA:propanoyl-CoA C-acyltransferase, EC 2.3.1.176
   Propionyl-CoA + Choloyl-CoA <=> CoA + 3alpha,7alpha,12alpha-Trihydroxy-5beta-24-oxocholestanoyl-CoA  (cytosol)
   Genes: 508451_._14_._peg_._1354

6. Propanoyl-CoA:acetyl-CoA C-acyltransferase, EC 2.3.1.176
   Propionyl-CoA + Chenodeoxycholoyl-CoA <=> CoA + 3alpha,7alpha-Dihydroxy-5beta-24-oxocholestanoyl-CoA  (cytosol)
   Genes: 508451_._14_._peg_._1354

Subsystem: Primary bile acid biosynthesis